One subsystem of FNEB6-bin-6 (celawson87/reverseEcology), a genome-scale metabolic model of an organism or community that the file does not name: 18 reactions and 8 genes.
The model file names no subsystems; reactions are grouped by the subsystem or pathway that their identifiers have in BiGG, VMH, KEGG or MetaCyc, so a group may be only a fragment of its pathway.

reaction | equation | compartment | EC | gene rule | PMID
(S)-3-Hydroxyhexadecanoyl-CoA:NAD+ oxidoreductase | NAD + (S)-3-Hydroxyhexadecanoyl-CoA <=> NADH + H+ + 3-Oxopalmitoyl-CoA | cytosol | 1.1.1.211, 1.1.1.35 | (FNEB6-bin-6_CDS_6387 and FNEB6-bin-6_CDS_6387) or FNEB6-bin-6_CDS_6387 | -
myristoyl-CoA:acetylCoA C-myristoyltransferase | Acetyl-CoA + Myristoyl-CoA <=> CoA + 3-Oxopalmitoyl-CoA | cytosol | 2.3.1.155, 2.3.1.16 | FNEB6-bin-6_CDS_6835 or FNEB6-bin-6_CDS_6388 or FNEB6-bin-6_CDS_5989 | -
Hexanoyl-CoA:acetyl-CoA C-acyltransferase | Acetyl-CoA + Hexanoyl-CoA <=> CoA + 3-Oxooctanoyl-CoA | cytosol | 2.3.1.16 | FNEB6-bin-6_CDS_6388 or FNEB6-bin-6_CDS_6835 or FNEB6-bin-6_CDS_5989 | -
(S)-Hydroxyoctanoyl-CoA:NAD+ oxidoreductase | NAD + (S)-Hydroxyoctanoyl-CoA <=> NADH + H+ + 3-Oxooctanoyl-CoA | cytosol | 1.1.1.211, 1.1.1.35 | (FNEB6-bin-6_CDS_6387 and FNEB6-bin-6_CDS_6387) or FNEB6-bin-6_CDS_6387 | -
(S)-Hydroxydecanoyl-CoA hydro-lyase | (S)-Hydroxydecanoyl-CoA <=> H2O + (2E)-Decenoyl-CoA | cytosol | 4.2.1.17, 4.2.1.74 | FNEB6-bin-6_CDS_7566 or FNEB6-bin-6_CDS_7813 or FNEB6-bin-6_CDS_6703 | -
(S)-3-Hydroxydodecanoyl-CoA hydro-lyase | (S)-3-Hydroxydodecanoyl-CoA <=> H2O + (2E)-Dodecenoyl-CoA | cytosol | 4.2.1.17, 4.2.1.74 | FNEB6-bin-6_CDS_6703 or FNEB6-bin-6_CDS_7813 or FNEB6-bin-6_CDS_7566 | -
(S)-3-Hydroxytetradecanoyl-CoA:NAD+ oxidoreductase | NAD + (S)-3-Hydroxytetradecanoyl-CoA <=> NADH + H+ + 3-Oxotetradecanoyl-CoA | cytosol | 1.1.1.211, 1.1.1.35 | (FNEB6-bin-6_CDS_6387 and FNEB6-bin-6_CDS_6387) or FNEB6-bin-6_CDS_6387 | -
Lauroyl-CoA:acetyl-CoA C-acyltransferase | Acetyl-CoA + Lauroyl-CoA <=> CoA + 3-Oxotetradecanoyl-CoA | cytosol | 2.3.1.16 | FNEB6-bin-6_CDS_6388 or FNEB6-bin-6_CDS_6835 or FNEB6-bin-6_CDS_5989 | -
(S)-3-Hydroxyhexadecanoyl-CoA hydro-lyase | (S)-3-Hydroxyhexadecanoyl-CoA <=> H2O + (2E)-Hexadecenoyl-CoA | cytosol | 4.2.1.17, 4.2.1.74 | FNEB6-bin-6_CDS_7566 or FNEB6-bin-6_CDS_7813 or FNEB6-bin-6_CDS_6703 | -
(S)-Hydroxydecanoyl-CoA:NAD+ oxidoreductase | NAD + (S)-Hydroxydecanoyl-CoA <=> NADH + H+ + 3-Oxodecanoyl-CoA | cytosol | 1.1.1.211, 1.1.1.35 | (FNEB6-bin-6_CDS_6387 and FNEB6-bin-6_CDS_6387) or FNEB6-bin-6_CDS_6387 | -
Octanoyl-CoA:acetyl-CoA C-acyltransferase | Acetyl-CoA + Octanoyl-CoA <=> CoA + 3-Oxodecanoyl-CoA | cytosol | 2.3.1.16 | FNEB6-bin-6_CDS_5989 or FNEB6-bin-6_CDS_6388 or FNEB6-bin-6_CDS_6835 | -
(S)-Hydroxyoctanoyl-CoA hydro-lyase | (S)-Hydroxyoctanoyl-CoA <=> H2O + (2E)-Octenoyl-CoA | cytosol | 4.2.1.17, 4.2.1.74 | FNEB6-bin-6_CDS_6703 or FNEB6-bin-6_CDS_7813 or FNEB6-bin-6_CDS_7566 | -
Decanoyl-CoA:acetyl-CoA C-acyltransferase | Acetyl-CoA + Decanoyl-CoA <=> CoA + 3-Oxododecanoyl-CoA | cytosol | 2.3.1.16 | FNEB6-bin-6_CDS_6835 or FNEB6-bin-6_CDS_6388 or FNEB6-bin-6_CDS_5989 | -
(S)-3-Hydroxydodecanoyl-CoA:NAD+ oxidoreductase | NAD + (S)-3-Hydroxydodecanoyl-CoA <=> NADH + H+ + 3-Oxododecanoyl-CoA | cytosol | 1.1.1.211, 1.1.1.35 | (FNEB6-bin-6_CDS_6387 and FNEB6-bin-6_CDS_6387) or FNEB6-bin-6_CDS_6387 | -
(3S)-3-Hydroxyacyl-CoA:NAD+ oxidoreductase | NAD + (S)-3-Hydroxyacyl-CoA <=> NADH + H+ + 3-Oxoacyl-CoA | cytosol | 1.1.1.-, 1.1.1.211, 1.1.1.35 | FNEB6-bin-6_CDS_6387 | -
(S)-Hydroxyhexanoyl-CoA:NAD+ oxidoreductase | NAD + (S)-Hydroxyhexanoyl-CoA <=> NADH + H+ + 3-Oxohexanoyl-CoA | cytosol | 1.1.1.211, 1.1.1.35 | (FNEB6-bin-6_CDS_6387 and FNEB6-bin-6_CDS_6387) or FNEB6-bin-6_CDS_6387 | -
butanoyl CoA acetyl CoA C butanoyltransferase | Acetyl-CoA + Butyryl-CoA <=> CoA + 3-Oxohexanoyl-CoA | cytosol | 2.3.1.16, 2.3.1.9 | (FNEB6-bin-6_CDS_6388 or FNEB6-bin-6_CDS_6835 or FNEB6-bin-6_CDS_5989) or (FNEB6-bin-6_CDS_5989 or FNEB6-bin-6_CDS_6835 or FNEB6-bin-6_CDS_6388 or FNEB6-bin-6_CDS_6962) | -
(S)-3-Hydroxytetradecanoyl-CoA hydro-lyase | (S)-3-Hydroxytetradecanoyl-CoA <=> H2O + (2E)-Tetradecenoyl-CoA | cytosol | 4.2.1.17, 4.2.1.74 | FNEB6-bin-6_CDS_7566 or FNEB6-bin-6_CDS_6703 or FNEB6-bin-6_CDS_7813 | -

Subsystem: Fatty acid elongation